One subsystem of AGORA2 Escherichia coli KTE236, a genome-scale metabolic model of Escherichia coli KTE236, version 2.01: 17 reactions and 37 genes.

1. N-Acetylneuraminate lyase, EC 4.1.3.3
   N-acetylneuraminate -> N-acetyl-D-mannosamine + Pyruvate  (cytosol)
   Genes: (WP_000224714.1 or A197_RS03500 or A197_RS04990 or WP_001149834.1) or (WP_000224714.1 or A197_RS03500 or A197_RS04990 or WP_001149834.1)

2. N-Acetyl-D-Mannosamine Kinase, EC 2.7.1.60
   N-acetyl-D-mannosamine + ATP -> N-acetyl-D-mannosamine 6-phosphate(2-) + ADP + H+  (cytosol)
   Genes: A197_RS03515 or A197_RS04995 or WP_000629094.1 or WP_001551712.1

3. N-acetylmannosamine 6-phosphate epimerase, EC 5.1.3.9
   N-acetyl-D-mannosamine 6-phosphate(2-) <-> N-acetyl-D-glucosamine 6-phosphate(2-)  (cytosol)
   Genes: A197_RS03510

4. Phosphoacetylglucosamine Mutase, EC 5.4.2.3
   N-acetyl-D-glucosamine 6-phosphate(2-) <-> N-Acetyl-D-glucosamine 1-phosphate  (cytosol)
   Genes: A197_RS21135 or WP_000816471.1 or WP_001551748.1

5. UDP-N-Acetylglucosamine Diphosphorylase, EC 2.7.7.23
   N-Acetyl-D-glucosamine 1-phosphate + H+ + UTP -> Diphosphate + UDP-N-acetyl-alpha-D-glucosamine(2-)  (cytosol)
   Genes: 1181780.3.4302_5_4.peg

6. UDP-N-acetylglucosamine 2-epimerase, EC 5.1.3.14
   UDP-N-acetyl-alpha-D-glucosamine(2-) <-> UDP-N-acetyl-D-mannosamine  (cytosol)
   Genes: A197_RS00345 or WP_001551962.1

7. UDP-N-acetyl-D-mannosamine oxidoreductase, EC 1.1.1.336
   H2O + 2 NAD+ + UDP-N-acetyl-D-mannosamine -> 3 H+ + 2 NADH + UDP-N-acetyl-D-mannosaminouronate  (cytosol)
   Genes: A197_RS00340 or WP_001551963.1

8. UDP-N-acetyl-D-glucosamine 2-epimerase (Hydrolysis), EC 3.2.1.183, 5.1.3.14, 5.1.3.7
   H2O + UDP-N-acetyl-alpha-D-glucosamine(2-) <-> N-acetyl-D-mannosamine + H+ + UDP  (cytosol)
   Genes: A197_RS00345 or WP_001551962.1

9. N-Acetyl-D-mannosamine 6-phosphate hydrolase
   N-acetyl-D-mannosamine + phosphate <-> N-acetyl-D-mannosamine 6-phosphate(2-) + H2O  (cytosol)
   Genes: WP_001298457.1

10. UDP-N-Acetylglucosamine 4-Epimerase, EC 5.1.3.7
   UDP-N-acetyl-alpha-D-glucosamine(2-) <-> UDP-N-acetyl-D-galactosamine(2-)  (cytosol)
   Genes: A197_RS17425 or (A197_RS17425 or A197_RS09920 or WP_001265443.1 or A197_RS09910)

11. UDP-N-acetylglucosamine acyltransferase, EC 2.3.1.129
   (R)-3-Hydroxytetradecanoyl-[acyl-carrier protein] + UDP-N-acetyl-alpha-D-glucosamine(2-) <-> acyl carrier protein + UDP-3-O-(3-hydroxytetradecanoyl)-N-acetylglucosamine  (cytosol)
   Genes: WP_000565966.1 or A197_RS20145

12. UDP-N-acetylglucosamine 1-carboxyvinyltransferase (EC 2.5.1.7)
   Phosphoenolpyruvate + UDP-N-acetyl-alpha-D-glucosamine(2-) <-> phosphate + UDP-N-acetyl-3-O-(1-carboxyvinyl)-D-glucosamine  (cytosol)
   Genes: WP_000357259.1 or A197_RS03650

13. N-Acetylglucosamine-6-Phosphate Deacetylase, EC 3.5.1.25
   N-acetyl-D-glucosamine 6-phosphate(2-) + H2O -> Acetate + D-Glucosamine 6-phosphate  (cytosol)
   Genes: A197_RS17820 or WP_000271154.1 or WP_001551696.1

14. Glucosamine-6-Phosphate Deaminase, EC 3.5.99.6
   D-Glucosamine 6-phosphate + H2O -> D-Fructose 6-phosphate + Ammonium  (cytosol)
   Genes: WP_001237072.1 or WP_001551698.1 or A197_RS17815

15. Glutamine-Fructose-6-Phosphate Transaminase, EC 2.6.1.16
   D-Fructose 6-phosphate + L-glutamine -> D-Glucosamine 6-phosphate + L-glutamate  (cytosol)
   Genes: 1181780.3.4301.peg

16. UDPglucosamine 4-epimerase
   UDP-glucosamine <-> UDP-galactosamine  (cytosol)
   Genes: WP_001265443.1 or A197_RS09920 or A197_RS17425 or A197_RS09910

17. Hexokinase (D-Glucosamine:ATP), EC 2.7.1.1, 2.7.1.8
   ATP + D-Glucosamine -> ADP + D-Glucosamine 6-phosphate + H+  (cytosol)
   Genes: WP_001208119.1 or A197_RS09310 or WP_000332862.1 or A197_RS01070

Subsystem: Aminosugar metabolism